Nucleotide Salvage Pathway in an organism or community that the file does not name
Subsystem of SRR9206030.asm1 (Gibbons-Lab/2021_microbiome_course_data), a genome-scale metabolic model of an organism or community that the file does not name. It holds 119 reactions and 61 genes.
The model file names no subsystems; reactions are grouped by the subsystem or pathway that their identifiers have in BiGG, VMH, KEGG or MetaCyc, so a group may be only a fragment of its pathway.

1. 3'-nucleotidase (CMP) (periplasm) (3NTD4pp), EC 3.1.3.6
   3 CMP + H2O -> Cytidine + Phosphate  (periplasm)
   Genes: k141_74_216

2. 3'-nucleotidase (AMP) (periplasm) (3NTD7pp), EC 3.1.3.6
   3 AMP + H2O -> Adenosine + Phosphate  (periplasm)
   Genes: k141_74_216

3. Adenylate kinase (ADK1), EC 2.7.4.3
   AMP + ATP <-> 2 ADP  (cytosol)
   Genes: k141_87_14

4. Adentylate kinase (GTP) (ADK3), EC 2.7.4.10, 2.7.4.4
   AMP + GTP <-> ADP + GDP  (cytosol)
   Genes: k141_87_14

5. Adenylate cyclase (ADNCYC), EC 4.6.1.1
   ATP -> CAMP + Diphosphate  (cytosol)

6. 3',5'-cyclic-nucleotide phosphodiesterase (PDE1), EC 3.1.4.17, 3.1.4.53
   CAMP + H2O -> AMP + H+  (cytosol)
   Genes: k141_74_5

7. ADPribose diphosphatase (ADPRDP), EC 3.6.1.13
   ADPribose + H2O -> AMP + 2 H+ + Alpha-D-Ribose 5-phosphate  (cytosol)
   Genes: k141_78_51

8. AMP nucleosidase (AMPN), EC 3.2.2.4
   AMP + H2O -> Adenine + Alpha-D-Ribose 5-phosphate  (cytosol)
   Genes: k141_81_311

9. Adenine phosphoribosyltransferase (ADPT), EC 2.4.2.7, 2.4.2.8
   Adenine + 5-Phospho-alpha-D-ribose 1-diphosphate -> AMP + Diphosphate  (cytosol)
   Genes: k141_73_81 or k141_76_82 or k141_81_2 or k141_87_13

10. Purine-nucleoside phosphorylase (Adenosine) (PUNP1), EC 2.4.2.1
   Adenosine + Phosphate <-> Adenine + Alpha-D-Ribose 1-phosphate  (cytosol)
   Genes: k141_18_27 or k141_58_13

11. Purine-nucleoside phosphorylase (Deoxyadenosine) (PUNP2), EC 2.4.2.1
   Deoxyadenosine + Phosphate <-> 2-Deoxy-D-ribose 1-phosphate + Adenine  (cytosol)
   Genes: k141_18_27 or k141_58_13

12. Deoxyuridine phosphorylase (DURIPP), EC 2.4.2.1, 2.4.2.2, 2.4.2.3, 2.4.2.4
   Deoxyuridine + Phosphate <-> 2-Deoxy-D-ribose 1-phosphate + Uracil  (cytosol)
   Genes: k141_18_27 or k141_58_13

13. Purine-nucleoside phosphorylase (Deoxyguanosine) (PUNP4), EC 2.4.2.1, 2.4.2.4
   Deoxyguanosine + Phosphate <-> 2-Deoxy-D-ribose 1-phosphate + Guanine  (cytosol)
   Genes: k141_18_27 or k141_58_13

14. Purine-nucleoside phosphorylase (Deoxyinosine) (PUNP6), EC 2.4.2.1, 2.4.2.4
   Deoxyinosine + Phosphate <-> 2-Deoxy-D-ribose 1-phosphate + Hypoxanthine  (cytosol)
   Genes: k141_18_27 or k141_58_13

15. Thymidine phosphorylase (TMDPP), EC 2.4.2.2, 2.4.2.4
   Phosphate + Thymidine <-> 2-Deoxy-D-ribose 1-phosphate + Thymine  (cytosol)
   Genes: k141_18_27

16. Hypoxanthine phosphoribosyltransferase (Hypoxanthine) (HXPRT), EC 2.4.2.8
   Hypoxanthine + 5-Phospho-alpha-D-ribose 1-diphosphate -> IMP + Diphosphate  (cytosol)
   Genes: k141_87_13

17. 5'-nucleotidase (IMP) (NTD11), EC 3.1.3.5, 3.1.3.99
   H2O + IMP -> Inosine + Phosphate  (cytosol)
   Genes: k141_74_216

18. Purine-nucleoside phosphorylase (Inosine) (PUNP5), EC 2.4.2.1, 2.4.2.15
   Inosine + Phosphate <-> Hypoxanthine + Alpha-D-Ribose 1-phosphate  (cytosol)
   Genes: k141_18_27 or k141_58_13

19. Purine-nucleoside phosphorylase (Guanosine) (PUNP3), EC 2.4.2.1, 2.4.2.15
   Guanosine + Phosphate <-> Guanine + Alpha-D-Ribose 1-phosphate  (cytosol)
   Genes: k141_18_27 or k141_58_13

20. Guanine deaminase (GUAD), EC 3.5.4.3
   Guanine + H2O + H+ -> Ammonium + Xanthine  (cytosol)
   Genes: k141_121_188

21. Purine-nucleoside phosphorylase (Xanthosine) (PUNP7), EC 2.4.2.-, 2.4.2.1
   Phosphate + Xanthosine <-> Alpha-D-Ribose 1-phosphate + Xanthine  (cytosol)
   Genes: k141_18_27

22. Xanthine phosphoribosyltransferase (XPPT), EC 2.4.2.22, 2.4.2.8
   5-Phospho-alpha-D-ribose 1-diphosphate + Xanthine -> Diphosphate + Xanthosine 5'-phosphate  (cytosol)
   Genes: k141_76_82 or k141_87_13

23. 5'-nucleotidase (XMP) (NTD10), EC 3.1.3.5
   H2O + Xanthosine 5'-phosphate -> Phosphate + Xanthosine  (cytosol)
   Genes: k141_65_72 or k141_74_216

24. Guanine phosphoribosyltransferase (GUAPRT), EC 2.4.2.22, 2.4.2.7, 2.4.2.8
   Guanine + 5-Phospho-alpha-D-ribose 1-diphosphate -> GMP + Diphosphate  (cytosol)
   Genes: k141_73_81 or k141_81_2 or k141_87_13

25. Guanylate kinase (GMP:ATP) (GK1), EC 2.7.4.8
   ATP + GMP <-> ADP + GDP  (cytosol)
   Genes: k141_20_38

26. 5'-nucleotidase (GMP) (NTD9), EC 3.1.3.5
   GMP + H2O -> Guanosine + Phosphate  (cytosol)
   Genes: k141_112_116 or k141_65_72 or k141_74_216

27. Dihydrouracil dehydrogenase (NAD) (DURADx), EC 1.3.1.1
   5,6-dihydrouracil + NAD+ <-> H+ + NADH + Uracil  (cytosol)
   Genes: k141_98_84

28. Uracil phosphoribosyltransferase (UPPRT), EC 2.4.2.9
   5-Phospho-alpha-D-ribose 1-diphosphate + Uracil -> Diphosphate + UMP  (cytosol)
   Genes: k141_14_32

29. 5'-nucleotidase (UMP) (NTD2), EC 3.1.3.5
   H2O + UMP -> Phosphate + Uridine  (cytosol)
   Genes: k141_65_72 or k141_74_216

30. Uridine kinase  ATPUridine (URIK1), EC 2.7.1.213, 2.7.1.48
   ATP + Uridine -> ADP + H+ + UMP  (cytosol)
   Genes: k141_121_74 or k141_65_110

31. UMP kinase (UMPK), EC 2.7.4.14, 2.7.4.22, 2.7.4.4
   ATP + UMP <-> ADP + UDP  (cytosol)
   Genes: k141_26_121 or k141_27_173 or k141_98_86 or (k141_26_121 and k141_27_173)

32. Uridine kinase (GTP:Uridine) (URIK2), EC 2.7.1.48
   GTP + Uridine -> GDP + H+ + UMP  (cytosol)
   Genes: k141_121_74 or k141_65_110

33. Ap4A synthetase (AP4AS), EC 2.7.7
   2 ATP + H+ -> P1,P4-Bis(5'-adenosyl) tetraphosphate + Diphosphate  (cytosol)
   Genes: k141_24_150 or k141_27_53

34. Ap4A hydrolase (AP4AH), EC 3.6.1.41
   P1,P4-Bis(5'-adenosyl) tetraphosphate + H2O -> 2 ADP + 2 H+  (cytosol)

35. ATP amine hydrolysis (spontaneous) (ATPHs), EC 3.5.4.17, 3.5.4.18
   ATP + H2O + H+ -> ITP + Ammonium  (cytosol)
   Genes: none (spontaneous)

36. Adentylate kinase (ITP) (ADK4)
   AMP + ITP <-> ADP + IDP  (cytosol)
   Genes: k141_87_14

37. Nucleoside-triphosphatase (ITP) (NTP10), EC 3.6.1.5
   H2O + ITP -> H+ + IDP + Phosphate  (cytosol)
   Genes: k141_27_183

38. Nucleoside triphosphate pyrophosphorylase (itp) (NTPP9), EC 3.6.1.-, 3.6.1.8, 3.6.1.9
   H2O + ITP -> H+ + IMP + Diphosphate  (cytosol)
   Genes: k141_81_155 or k141_98_34

39. Cytosine deaminase (CSND), EC 3.5.4.1
   Cytosine + H2O + H+ -> Ammonium + Uracil  (cytosol)
   Genes: k141_27_165

40. Cytidylate kinase (CMP) (CYTK1), EC 2.7.4.14, 2.7.4.25
   ATP + CMP <-> ADP + CDP  (cytosol)
   Genes: k141_26_121 or k141_98_86

41. Nucleoside-diphosphate kinase (ATP:CDP) (NDPK3), EC 2.7.4.6
   ATP + CDP <-> ADP + CTP  (cytosol)
   Genes: k141_31_47 or k141_87_14

42. Nucleoside-triphosphatase (CTP) (NTP5), EC 3.6.1.15, 3.6.1.5
   CTP + H2O -> CDP + H+ + Phosphate  (cytosol)
   Genes: k141_27_183

43. Pyruvate kinase(4) (PYK4), EC 2.7.1.40
   CDP + H+ + Phosphoenolpyruvate -> CTP + Pyruvate  (cytosol)
   Genes: k141_32_75

44. Nucleoside triphosphate pyrophosphorylase (ctp) (NTPP4), EC 3.6.1.65, 3.6.1.8, 3.6.1.9
   CTP + H2O -> CMP + H+ + Diphosphate  (cytosol)
   Genes: k141_74_259 or k141_98_34

45. Ribonucleoside triphosphate reductase  CTP (RNTR3), EC 1.17.4.2
   CTP + Reduced thioredoxin -> DCTP + H2O + Oxidized thioredoxin  (cytosol)
   Genes: k141_26_238 or k141_27_145

46. DCTP deaminase (DCTPD), EC 3.5.4.13
   DCTP + H2O + H+ -> DUTP + Ammonium  (cytosol)
   Genes: k141_98_100

47. DUTP diphosphatase (DUTPDP), EC 3.6.1.-, 3.6.1.23, 3.6.1.9
   DUTP + H2O -> DUMP + H+ + Diphosphate  (cytosol)
   Genes: k141_120_153 or k141_98_34

48. 5'-nucleotidase (dUMP) (NTD1), EC 3.1.3.5, 3.1.3.89
   DUMP + H2O -> Deoxyuridine + Phosphate  (cytosol)
   Genes: k141_112_116 or k141_65_72 or k141_74_216

49. Deoxyuridine kinase (ATP:Deoxyuridine) (DURIK1), EC 2.7.1.145, 2.7.1.21
   ATP + Deoxyuridine -> ADP + DUMP + H+  (cytosol)
   Genes: k141_27_203

50. Thymidylate synthase (TMDS), EC 2.1.1.45
   DUMP + 5,10-Methylenetetrahydrofolate -> 7,8-Dihydrofolate + DTMP  (cytosol)
   Genes: k141_26_143

51. DTMP kinase (DTMPK), EC 2.7.4.12, 2.7.4.13, 2.7.4.9
   ATP + DTMP <-> ADP + DTDP  (cytosol)

52. Nucleoside-diphosphate kinase (ATP:dTDP) (NDPK4), EC 2.7.4.6
   ATP + DTDP <-> ADP + DTTP  (cytosol)
   Genes: k141_31_47 or k141_87_14

53. Nucleoside triphosphate pyrophosphorylase (dttp) (NTPP7), EC 3.6.1.19, 3.6.1.9
   DTTP + H2O -> DTMP + H+ + Diphosphate  (cytosol)
   Genes: k141_86_75 or k141_98_34

54. 5'-nucleotidase (dTMP) (NTD5), EC 3.1.3.35, 3.1.3.5, 3.1.3.89
   DTMP + H2O -> Phosphate + Thymidine  (cytosol)
   Genes: k141_112_116 or k141_65_72 or k141_74_216

55. Thymidine kinase (ATP:thymidine) (TMDK1), EC 2.7.1.145, 2.7.1.21
   ATP + Thymidine -> ADP + DTMP + H+  (cytosol)
   Genes: k141_27_203

56. Uridylate kinase (dUMP) (URIDK2r), EC 2.7.4.13, 2.7.4.4, 2.7.4.9
   ATP + DUMP <-> ADP + DUDP  (cytosol)
   Genes: k141_26_121 or k141_27_173

57. Nucleoside-diphosphate kinase (ATP:dUDP) (NDPK6), EC 2.7.4.6
   ATP + DUDP <-> ADP + DUTP  (cytosol)
   Genes: k141_31_47 or k141_87_14

58. Nucleoside-diphosphate kinase (ATP:dCDP) (NDPK7), EC 2.7.4.6
   ATP + DCDP <-> ADP + DCTP  (cytosol)
   Genes: k141_31_47 or k141_87_14

59. Nucleoside triphosphate pyrophosphorylase (dctp) (NTPP3), EC 3.6.1.12, 3.6.1.65, 3.6.1.9
   DCTP + H2O -> DCMP + H+ + Diphosphate  (cytosol)
   Genes: k141_74_259 or k141_98_34

60. Cytidylate kinase (dCMP) (CYTK2), EC 2.7.4.13, 2.7.4.14, 2.7.4.25
   ATP + DCMP <-> ADP + DCDP  (cytosol)
   Genes: k141_26_121

61. 5'-nucleotidase (dCMP) (NTD3), EC 3.1.3.5, 3.1.3.89
   DCMP + H2O -> Deoxycytidine + Phosphate  (cytosol)
   Genes: k141_112_116 or k141_65_72 or k141_74_216

62. Deoxycytidine deaminase (DCYTD), EC 3.5.4.5
   Deoxycytidine + H2O + H+ -> Deoxyuridine + Ammonium  (cytosol)
   Genes: k141_86_205 or k141_98_100

63. Ribonucleoside-triphosphate reductase (CTP) (flavodoxin) (RNTR3c)
   CTP + Flavodoxin (reduced) - obsolete -> DCTP + Flavodoxin (oxidized) - obsolete + H2O  (cytosol)
   Genes: k141_26_238 or (k141_121_183 and k141_26_238) or (k141_26_238 and k141_94_84)

64. Ribonucleoside-diphosphate reductase (CDP) (RNDR3), EC 1.17.4.1
   CDP + Reduced thioredoxin -> DCDP + H2O + Oxidized thioredoxin  (cytosol)
   Genes: k141_112_103 or k141_121_112 or k141_20_14 or k141_27_145 or k141_27_83 or k141_94_10 or (k141_112_103 and k141_121_112) or (k141_112_103 and k141_27_145)

65. Diguanylate cyclase (DGUNC)
   2 GTP -> Cyclic diguanosine monophosphate + 2 Diphosphate  (cytosol)
   Genes: k141_19_73 or k141_46_40 or k141_59_7 or k141_64_21 or k141_94_91

66. GTP diphosphohydrolase (GTPH1), EC 3.6.1.5
   GTP + 2 H2O -> GMP + 2 H+ + 2 Phosphate  (cytosol)
   Genes: k141_74_222

67. GTP amine hydrolysis (spontaneous) (GTPHs)
   GTP + H2O + H+ -> Ammonium + XTP  (cytosol)
   Genes: none (spontaneous)

68. Nucleoside triphosphate pyrophosphorylase (xtp) (NTPP11), EC 3.6.1.-, 3.6.1.66
   H2O + XTP -> H+ + Diphosphate + Xanthosine 5'-phosphate  (cytosol)
   Genes: k141_81_155 or k141_98_34

69. Guanylate cyclase (GUACYC), EC 4.6.1.1, 4.6.1.2
   GTP -> 3',5'-Cyclic GMP + Diphosphate  (cytosol)
   Genes: k141_94_91

70. 3',5'-cyclic-nucleotide phosphodiesterase (PDE4), EC 3.1.4.17, 3.1.4.35
   3',5'-Cyclic GMP + H2O -> GMP + H+  (cytosol)
   Genes: k141_74_5

71. Linear diguanylate phosphodiesterase (LDGUNPD)
   5-Phosphoguanylyl(3->5)guanosine + H2O -> 2 GMP + H+  (cytosol)

72. Nucleoside-diphosphate kinase (ATP:GDP) (NDPK1), EC 2.7.4.6
   ATP + GDP <-> ADP + GTP  (cytosol)
   Genes: k141_31_47 or k141_87_14

73. Nucleoside-diphosphate kinase (ATP:UDP) (NDPK2), EC 2.7.4.6
   ATP + UDP <-> ADP + UTP  (cytosol)
   Genes: k141_31_47 or k141_87_14

74. Nucleoside triphosphate pyrophosphorylase (utp) (NTPP8), EC 3.6.1.8, 3.6.1.9
   H2O + UTP -> H+ + Diphosphate + UMP  (cytosol)
   Genes: k141_86_75 or k141_98_34

75. Ribonucleoside triphosphate reductase  UTP (RNTR4), EC 1.17.4.2
   Reduced thioredoxin + UTP -> DUTP + H2O + Oxidized thioredoxin  (cytosol)
   Genes: k141_26_238 or k141_27_145

76. Ribonucleoside-triphosphate reductase (UTP) (flavodoxin) (RNTR4c)
   Flavodoxin (reduced) - obsolete + UTP -> DUTP + Flavodoxin (oxidized) - obsolete + H2O  (cytosol)
   Genes: k141_26_238 or (k141_121_183 and k141_26_238) or (k141_26_238 and k141_94_84)

77. Nicotinate-nucleotide adenylyltransferase (NNATr), EC 2.7.7.1, 2.7.7.18
   ATP + H+ + Nicotinate D-ribonucleotide <-> Deamino-NAD+ + Diphosphate  (cytosol)
   Genes: k141_20_37

78. 5'-nucleotidase (XMP) (NTD10pp), EC 3.1.3.5
   H2O + Xanthosine 5'-phosphate -> Phosphate + Xanthosine  (periplasm)
   Genes: k141_65_72

79. 5'-nucleotidase (dIMP) (periplasm) (NTD12pp)
   DIMP C10H12N4O7P + H2O -> Deoxyinosine + Phosphate  (periplasm)
   Genes: k141_65_72

80. 5'-nucleotidase (dUMP) (NTD1pp), EC 3.1.3.5, 3.1.3.89
   DUMP + H2O -> Deoxyuridine + Phosphate  (periplasm)
   Genes: k141_65_72

81. 5'-nucleotidase (UMP) (NTD2pp), EC 3.1.3.5
   H2O + UMP -> Phosphate + Uridine  (periplasm)
   Genes: k141_65_72

82. 5'-nucleotidase (dCMP) (NTD3pp), EC 3.1.3.5, 3.1.3.89
   DCMP + H2O -> Deoxycytidine + Phosphate  (periplasm)
   Genes: k141_65_72

83. 5'-nucleotidase (CMP) (NTD4), EC 3.1.3.5, 3.1.3.91
   CMP + H2O -> Cytidine + Phosphate  (cytosol)
   Genes: k141_65_72 or k141_74_216

84. Cytidine deaminase (CYTD), EC 3.5.4.5
   Cytidine + H2O + H+ -> Ammonium + Uridine  (cytosol)
   Genes: k141_86_205

85. ATP:cytidine 5'-phosphotransferase (CYTDK1), EC 2.7.1.213, 2.7.1.48
   ATP + Cytidine -> ADP + CMP + H+  (cytosol)
   Genes: k141_121_74 or k141_65_110

86. Cytidine kinase (GTP) (CYTDK2), EC 2.7.1.213, 2.7.1.48
   Cytidine + GTP -> CMP + GDP + H+  (cytosol)
   Genes: k141_121_74 or k141_65_110

87. 5'-nucleotidase (dTMP) (NTD5pp), EC 3.1.3.35, 3.1.3.5, 3.1.3.89
   DTMP + H2O -> Phosphate + Thymidine  (periplasm)
   Genes: k141_65_72

88. 5'-nucleotidase (dAMP) (NTD6pp), EC 3.1.3.5, 3.1.3.89
   DAMP + H2O -> Deoxyadenosine + Phosphate  (periplasm)
   Genes: k141_65_72

89. 5'-nucleotidase (AMP) (NTD7), EC 3.1.3.5
   AMP + H2O -> Adenosine + Phosphate  (cytosol)
   Genes: k141_112_116 or k141_65_72 or k141_74_216

90. Adenosine deaminase (ADA), EC 3.5.4.4
   Adenosine + H2O + H+ -> Inosine + Ammonium  (cytosol)
   Genes: k141_27_165

91. Adenosine kinase (ADNK1), EC 2.7.1.20, 2.7.1.74
   Adenosine + ATP -> ADP + AMP + H+  (cytosol)
   Genes: k141_14_23 or k141_87_14

92. 5'-nucleotidase (dGMP) (NTD8pp), EC 3.1.3.5, 3.1.3.89
   DGMP + H2O -> Deoxyguanosine + Phosphate  (periplasm)
   Genes: k141_65_72

93. Nucleoside-triphosphatase (GTP) (NTP3), EC 3.6.1.15, 3.6.1.5, 3.6.5.1, 3.6.5.2, 3.6.5.3, 3.6.5.4, 3.6.5.5, 3.6.5.6
   GTP + H2O -> GDP + H+ + Phosphate  (cytosol)
   Genes: k141_116_62 or k141_120_97 or k141_27_183 or k141_27_191 or k141_74_177 or (k141_116_62 and k141_116_74 and k141_27_105 and k141_81_155)

94. Nucleoside triphosphate pyrophosphorylase (gtp) (NTPP2), EC 3.6.1.-, 3.6.1.8, 3.6.1.9
   GTP + H2O -> GMP + H+ + Diphosphate  (cytosol)
   Genes: k141_78_51 or k141_98_34

95. Nucleoside triphosphate pyrophosphorylase (atp) (NTPP6), EC 3.6.1.8, 3.6.1.9
   ATP + H2O -> AMP + H+ + Diphosphate  (cytosol)
   Genes: k141_98_34

96. Nucleoside triphosphate tripolyhydrolase (NTPTP2)
   GTP + H2O -> Guanosine + Inorganic triphosphate  (cytosol)
   Genes: k141_120_152

97. Pyruvate kinase(2) (PYK2), EC 2.7.1.40
   H+ + Phosphoenolpyruvate + UDP -> Pyruvate + UTP  (cytosol)
   Genes: k141_32_75

98. Pyruvate kinase(3) (PYK3), EC 2.7.1.40
   GDP + H+ + Phosphoenolpyruvate -> GTP + Pyruvate  (cytosol)
   Genes: k141_32_75

99. Ribonucleoside-diphosphate reductase (ADP) (RNDR1), EC 1.17.4.1
   ADP + Reduced thioredoxin -> DADP + H2O + Oxidized thioredoxin  (cytosol)
   Genes: k141_112_103 or k141_121_112 or k141_20_14 or k141_27_145 or k141_27_83 or k141_94_10 or (k141_112_103 and k141_121_112) or (k141_112_103 and k141_27_145)

100. Deoxyadenylate kinase (DADK), EC 2.7.4.11, 2.7.4.13, 2.7.4.3
   ATP + DAMP <-> ADP + DADP  (cytosol)
   Genes: k141_87_14

101. Nucleoside-diphosphate kinase (ATP:dADP) (NDPK8), EC 2.7.4.6
   ATP + DADP <-> ADP + DATP  (cytosol)
   Genes: k141_31_47 or k141_87_14

102. DATP amine hydrolysis (spontaneous) (DATPHs)
   DATP + H2O + H+ -> DITP(4-) + Ammonium  (cytosol)
   Genes: none (spontaneous)

103. Nucleoside-triphosphatase (dITP) (NTP11)
   DITP(4-) + H2O -> DIDP; 2'-deoxyinosine-5'-diphosphate(3-) + H+ + Phosphate  (cytosol)
   Genes: k141_81_155

104. Nucleoside triphosphate pyrophosphorylase (ditp) (NTPP10), EC 3.6.1.-, 3.6.1.66
   DITP(4-) + H2O -> DIMP C10H12N4O7P + H+ + Diphosphate  (cytosol)
   Genes: k141_81_155 or k141_98_34

105. 5'-nucleotidase (dIMP) (NTD12)
   DIMP C10H12N4O7P + H2O -> Deoxyinosine + Phosphate  (cytosol)
   Genes: k141_112_116 or k141_74_216

106. Nucleoside triphosphate pyrophosphorylase (datp) (NTPP5), EC 3.6.1.19, 3.6.1.9
   DATP + H2O -> DAMP + H+ + Diphosphate  (cytosol)
   Genes: k141_98_34

107. 5'-nucleotidase (dAMP) (NTD6), EC 3.1.3.5, 3.1.3.89
   DAMP + H2O -> Deoxyadenosine + Phosphate  (cytosol)
   Genes: k141_112_116 or k141_65_72 or k141_74_216

108. Deoxyadenosine deaminase (DADA), EC 3.5.4.4
   Deoxyadenosine + H2O + H+ -> Deoxyinosine + Ammonium  (cytosol)
   Genes: k141_27_165

109. Ribonucleoside-diphosphate reductase (GDP) (RNDR2), EC 1.17.4.1
   GDP + Reduced thioredoxin -> DGDP + H2O + Oxidized thioredoxin  (cytosol)
   Genes: k141_112_103 or k141_121_112 or k141_20_14 or k141_27_145 or k141_27_83 or k141_94_10 or (k141_112_103 and k141_121_112) or (k141_112_103 and k141_27_145)

110. Deoxyguanylate kinase (dGMP:ATP) (DGK1), EC 2.7.4.12, 2.7.4.13, 2.7.4.8
   ATP + DGMP <-> ADP + DGDP  (cytosol)
   Genes: k141_20_38

111. Nucleoside-diphosphate kinase (ATP:dGDP) (NDPK5), EC 2.7.4.6
   ATP + DGDP <-> ADP + DGTP  (cytosol)
   Genes: k141_31_47 or k141_87_14

112. Nucleoside triphosphate pyrophosphorylase (dgtp) (NTPP1), EC 3.6.1.-, 3.6.1.19, 3.6.1.9
   DGTP + H2O -> DGMP + H+ + Diphosphate  (cytosol)
   Genes: k141_78_51 or k141_98_34

113. 5'-nucleotidase (dGMP) (NTD8), EC 3.1.3.5, 3.1.3.89
   DGMP + H2O -> Deoxyguanosine + Phosphate  (cytosol)
   Genes: k141_112_116 or k141_65_72 or k141_74_216

114. Nucleoside triphosphate tripolyhydrolase (NTPTP1), EC 3.1.5.1
   DGTP + H2O -> Deoxyguanosine + Inorganic triphosphate  (cytosol)
   Genes: k141_120_152

115. Ribonucleoside-diphosphate reductase (UDP) (RNDR4), EC 1.17.4.1
   Reduced thioredoxin + UDP -> DUDP + H2O + Oxidized thioredoxin  (cytosol)
   Genes: k141_112_103 or k141_121_112 or k141_20_14 or k141_27_145 or k141_27_83 or k141_94_10 or (k141_112_103 and k141_121_112) or (k141_112_103 and k141_27_145)

116. Ribonucleoside triphosphate reductase  ATP (RNTR1), EC 1.17.4.2
   ATP + Reduced thioredoxin -> DATP + H2O + Oxidized thioredoxin  (cytosol)
   Genes: k141_26_238 or k141_27_145

117. Ribonucleoside-triphosphate reductase (ATP) (flavodoxin) (RNTR1c)
   ATP + Flavodoxin (reduced) - obsolete -> DATP + Flavodoxin (oxidized) - obsolete + H2O  (cytosol)
   Genes: k141_26_238 or (k141_121_183 and k141_26_238) or (k141_26_238 and k141_94_84)

118. Ribonucleoside triphosphate reductase  GTP (RNTR2), EC 1.17.4.2
   GTP + Reduced thioredoxin -> DGTP + H2O + Oxidized thioredoxin  (cytosol)
   Genes: k141_26_238 or k141_27_145

119. Ribonucleoside-triphosphate reductase (GTP) (flavodoxin) (RNTR2c)
   Flavodoxin (reduced) - obsolete + GTP -> DGTP + Flavodoxin (oxidized) - obsolete + H2O  (cytosol)
   Genes: k141_26_238 or (k141_121_183 and k141_26_238) or (k141_26_238 and k141_94_84)

Genes: k141_74_216, k141_27_165, k141_87_14, k141_14_23, k141_78_51, k141_73_81, k141_76_82, k141_81_2, k141_87_13, k141_81_311, k141_24_150, k141_27_53, k141_86_205, k141_121_74, k141_65_110, k141_26_121, k141_98_86, k141_98_100, k141_20_38, k141_19_73, k141_46_40, k141_59_7, k141_64_21, k141_94_91, k141_98_84, k141_27_203, k141_18_27, k141_58_13, k141_120_153, k141_98_34, k141_74_222, k141_121_188, k141_31_47, k141_20_37, k141_112_116, k141_65_72, k141_27_183, k141_81_155, k141_116_62, k141_120_97, k141_27_191, k141_74_177, k141_116_74, k141_27_105, k141_74_259, k141_86_75, k141_120_152, k141_74_5, k141_32_75, k141_112_103, k141_121_112, k141_20_14, k141_27_145, k141_27_83, k141_94_10, k141_26_238, k141_121_183, k141_94_84, k141_26_143, k141_27_173, k141_14_32